Cardiolipin Biosynthesis CL(18:1(9Z)/22:5(7Z,10Z,13Z,16Z,19Z)/18:2(9Z,12Z)/18:2(9Z,12Z)) (SMP0079402, PW080418)

Organism: Bos taurus
Category: Metabolic

Reactions and transport
1. NADH + Dihydroxyacetone phosphate + Hydrogen Ion => NAD + Glycerol 3-phosphate; catalysed by Glycerol-3-phosphate dehydrogenase [NAD(+)], cytoplasmic (GPD1)
2. Oleoyl-CoA + Glycerol 3-phosphate => Coenzyme A + LPA(18:1(9Z)/0:0); catalysed by Dihydroxyacetone phosphate acyltransferase (GNPAT)
3. Clupanodonoyl-CoA + LPA(18:1(9Z)/0:0) => Coenzyme A + PA(18:1(9Z)/22:5(7Z,10Z,13Z,16Z,19Z)); catalysed by 1-acyl-sn-glycerol-3-phosphate acyltransferase delta (AGPAT4)
4. Transport: PA(18:1(9Z)/22:5(7Z,10Z,13Z,16Z,19Z)) [Mitochondrial Outer Membrane] => PA(18:1(9Z)/22:5(7Z,10Z,13Z,16Z,19Z)) [Mitochondrial Inner Membrane]
5. Cytidine triphosphate + PA(18:1(9Z)/22:5(7Z,10Z,13Z,16Z,19Z)) => CDP-DG(18:1(9Z)/22:5(7Z,10Z,13Z,16Z,19Z)) + Pyrophosphate; catalysed by Phosphatidate cytidylyltransferase 2 (CDS2); EC 2.7.7.41
6. CDP-DG(18:1(9Z)/22:5(7Z,10Z,13Z,16Z,19Z)) + Glycerol 3-phosphate => Cytidine monophosphate + PGP(18:1(9Z)/22:5(7Z,10Z,13Z,16Z,19Z)); catalysed by CDP-diacylglycerol--glycerol-3-phosphate 3-phosphatidyltransferase, mitochondrial (PGS1); EC 2.7.8.5
7. Water + PGP(18:1(9Z)/22:5(7Z,10Z,13Z,16Z,19Z)) => PG(18:1(9Z)/22:5(7Z,10Z,13Z,16Z,19Z)) + Phosphate; catalysed by Protein tyrosine phosphatase, mitochondrial 1 (PTPMT1)
8. CDP-DG(18:2(9Z,12Z)/18:2(9Z,12Z)) + PG(18:1(9Z)/22:5(7Z,10Z,13Z,16Z,19Z)) => Cytidine monophosphate + CL(18:1(9Z)/22:5(7Z,10Z,13Z,16Z,19Z)/18:2(9Z,12Z)/18:2(9Z,12Z)); catalysed by CRLS1 protein (CRLS1)

Linked pathways
Glycolysis via Dihydroxyacetone phosphate

Proteins
Glycerol-3-phosphate dehydrogenase [NAD(+)], cytoplasmic (GPD1, Q5EA88); Phosphatidate cytidylyltransferase 2 (CDS2, A0JNC1); Dihydroxyacetone phosphate acyltransferase (GNPAT, A4IF87); CDP-diacylglycerol--glycerol-3-phosphate 3-phosphatidyltransferase, mitochondrial (PGS1, Q2KJ28); CRLS1 protein (CRLS1, A5PJS7); Protein tyrosine phosphatase, mitochondrial 1 (PTPMT1, Q2NKZ7); 1-acyl-sn-glycerol-3-phosphate acyltransferase delta (AGPAT4, Q5E9R2)

Metabolites
CDP-DG(18:1(9Z)/22:5(7Z,10Z,13Z,16Z,19Z)); CDP-DG(18:2(9Z,12Z)/18:2(9Z,12Z)); CL(18:1(9Z)/22:5(7Z,10Z,13Z,16Z,19Z)/18:2(9Z,12Z)/18:2(9Z,12Z)); Clupanodonoyl-CoA; Coenzyme A; Cytidine monophosphate; Cytidine triphosphate; Dihydroxyacetone phosphate; Glycerol 3-phosphate; Hydrogen Ion; LPA(18:1(9Z)/0:0); NAD; NADH; Oleoyl-CoA; PA(18:1(9Z)/22:5(7Z,10Z,13Z,16Z,19Z)); PG(18:1(9Z)/22:5(7Z,10Z,13Z,16Z,19Z)); PGP(18:1(9Z)/22:5(7Z,10Z,13Z,16Z,19Z)); Phosphate; Pyrophosphate; Water

Description
Cardiolipin (CL) is an important component of the inner mitochondrial membrane where it constitutes about 20% of the total lipid composition. It is essential for the optimal function of numerous enzymes that are involved in mitochondrial energy metabolism. (Wikipedia) Cardiolipin biosynthesis occurs mainly in the mitochondria, but there also exists an alternative synthesis route for CDP-diacylglycerol that takes place in the endoplasmic reticulum. This second route may supplement this pathway. All membrane-localized enzymes are coloured dark green in the image. First, dihydroxyacetone phosphate (or glycerone phosphate) from glycolysis is used by the cytosolic enzyme glycerol-3-phosphate dehydrogenase [NAD(+)] to synthesize sn-glycerol 3-phosphate. Second, the mitochondrial outer membrane enzyme glycerol-3-phosphate acyltransferase esterifies an acyl-group to the sn-1 position of sn-glycerol 3-phosphate to form 1-acyl-sn-glycerol 3-phosphate (lysophosphatidic acid or LPA). Third, the enzyme 1-acyl-sn-glycerol-3-phosphate acyltransferase converts LPA into phosphatidic acid (PA or 1,2-diacyl-sn-glycerol 3-phosphate) by esterifying an acyl-group to the sn-2 position of the glycerol backbone. PA is then transferred to the inner mitochondrial membrane to continue cardiolipin synthesis. Fourth, magnesium-dependent phosphatidate cytidylyltransferase catalyzes the conversion of PA into CDP-diacylglycerol. Fifth, CDP-diacylglycerol--glycerol-3-phosphate 3-phosphatidyltransferase synthesizes phosphatidylglycerophosphate (PGP). Sixth, phosphatidylglycerophosphatase and protein-tyrosine phosphatase dephosphorylates PGP to form phosphatidylglycerol (PG). Last, cardiolipin synthase catalyzes the synthesis of cardiolipin by transferring a phosphatidyl group from a second CDP-diacylglycerol to PG. It requires a divalent metal cation cofactor.